A KEGG organism pathway
Organism: Microbacterium sp. SGAir0570 (Prokaryotes > Bacteria > Actinomycetota > Microbacterium)
Genes are placed on KEGG's reference pathway by orthology. The organism may not use every step.

## Reaction sequence 1 (genes listed for only part of it)
Step 1: D-Glucose 1-phosphate => UDP-glucose. UTP + D-Glucose 1-phosphate <=> Diphosphate + UDP-glucose (R00289, EC 2.7.7.9). Catalysed by UTP--glucose-1-phosphate uridylyltransferase: galU (C1N74_09960).
Step 2: UDP-glucose => Amylose. UDP-glucose + Amylose <=> UDP + Amylose (R00292, EC 2.4.1.11). Catalysed by glycogen synthase: C1N74_03180.
Step 3: From the substrate of step 1: D-Glucose 1-phosphate => ADP-glucose. ATP + D-Glucose 1-phosphate <=> Diphosphate + ADP-glucose (R00948, EC 2.7.7.27). Catalysed by glucose-1-phosphate adenylyltransferase: C1N74_06230.
Step 4: ADP-glucose => Amylose. Reaction R02421. No gene is listed for this step.
Step 5: Amylose <=> Starch (R02110, EC 2.4.1.18). Catalysed by 1,4-alpha-glucan branching enzyme: C1N74_07780.

## Reaction sequence 2
Step 1: Starch => D-Glucose 1-phosphate. Starch + Orthophosphate <=> Amylose + D-Glucose 1-phosphate (R02111, EC 2.4.1.1). Catalysed by glycogen phosphorylase: C1N74_10545; 4-alpha-glucanotransferase: malQ (C1N74_15890); glycogen debranching enzyme: glgX (C1N74_07790).
Step 2: D-Glucose 1-phosphate <=> D-Glucose 6-phosphate (R08639, EC 5.4.2.2). Catalysed by phosphoglucomutase: C1N74_03055.

## Reaction sequence 3 (genes listed for only part of it)
Step 1: D-Glucose 1-phosphate => ADP-glucose. Reaction R00948 (C1N74_06230), as in step 3 of reaction sequence 1.
Step 2: ADP-glucose => Amylose. Reaction R02421. No gene is listed for this step.
Step 3: Amylose => Starch. Reaction R02110 (C1N74_07780), as in step 5 of reaction sequence 1.
Step 4: Starch => Maltodextrin. Starch + n H2O <=> (n+1) Maltodextrin (R11261, EC 3.2.1.68). Catalysed by isoamylase: glgX (C1N74_14365).
Step 5: Maltodextrin <=> 1-alpha-D-[(1->4)-alpha-D-Glucosyl](n-1)-alpha-D-glucopyranoside (R01824, EC 5.4.99.15). Catalysed by (1->4)-alpha-D-glucan 1-alpha-D-glucosylmutase: treY (C1N74_14360).
Step 6: 1-alpha-D-[(1->4)-alpha-D-Glucosyl](n-1)-alpha-D-glucopyranoside => alpha,alpha-Trehalose. 1-alpha-D-[(1->4)-alpha-D-Glucosyl](n-1)-alpha-D-glucopyranoside + H2O <=> alpha,alpha-Trehalose + Maltodextrin (R11256, EC 3.2.1.141). Catalysed by maltooligosyltrehalose trehalohydrolase: treZ (C1N74_14355).

## Further reactions
  D-Glucose => D-Glucose 6-phosphate. ATP + D-Glucose <=> ADP + D-Glucose 6-phosphate (R00299, EC 2.7.1.2). Catalysed by glucokinase: C1N74_05740, C1N74_12620.
  D-Glucose 6-phosphate <=> D-Fructose 6-phosphate (R00771, EC 5.3.1.9). Catalysed by glucose-6-phosphate isomerase: C1N74_03535, C1N74_06105; glucose-6-phosphate isomerase, archaeal: C1N74_15455.
  UDP-glucose + D-Glucose 6-phosphate => alpha,alpha'-Trehalose 6-phosphate. UDP-glucose + alpha-D-Glucose 6-phosphate <=> UDP + alpha,alpha'-Trehalose 6-phosphate (R02737, EC 2.4.1.15). Catalysed by trehalose 6-phosphate synthase: C1N74_07220.
  alpha,alpha'-Trehalose 6-phosphate => alpha,alpha-Trehalose. alpha,alpha'-Trehalose 6-phosphate + H2O <=> alpha,alpha-Trehalose + Orthophosphate (R02778, EC 3.1.3.12). Catalysed by trehalose 6-phosphate phosphatase: otsB (C1N74_07225).
  D-Glucose 1-phosphate + ADP-glucose => alpha-Maltose 1-phosphate. ADP-glucose + D-Glucose 1-phosphate <=> ADP + alpha-Maltose 1-phosphate (R11530, EC 2.4.1.342). Catalysed by alpha-maltose-1-phosphate synthase: C1N74_06235.
  alpha-Maltose 1-phosphate => Amylose. alpha-Maltose 1-phosphate + Amylose(n) <=> Orthophosphate + Amylose(n+2) (R09994, EC 2.4.99.16). Catalysed by starch synthase (maltosyl-transferring): C1N74_07785.
  Cellobiose => D-Glucose. Cellobiose + H2O <=> 2 D-Glucose (R00306, EC 3.2.1.21). Catalysed by beta-glucosidase: C1N74_02630, C1N74_04960; beta-glucosidase: C1N74_00930.
  Cellobiose => 6-Phospho-beta-D-glucosyl-(1,4)-D-glucose. Protein N(pi)-phospho-L-histidine + Cellobiose <=> Protein histidine + 6-Phospho-beta-D-glucosyl-(1,4)-D-glucose (R11172, EC 2.7.1.205). Catalysed by cellobiose PTS system EIIB component: C1N74_12320.
  6-Phospho-beta-D-glucosyl-(1,4)-D-glucose => D-Glucose 6-phosphate + D-Glucose. 6-Phospho-beta-D-glucosyl-(1,4)-D-glucose + H2O <=> D-Glucose + D-Glucose 6-phosphate (R00839, EC 3.2.1.86). Catalysed by 6-phospho-beta-glucosidase: C1N74_02285, C1N74_03205.
  Cellulose => Cellodextrin. Cellulose + H2O <=> Cellulose + Cellodextrin (R11307, EC 3.2.1.4). Catalysed by endoglucanase: C1N74_00275, C1N74_02505, C1N74_05610, C1N74_13900.
  Cellodextrin => Cellobiose + D-Glucose. Cellodextrin + (n-2) H2O <=> (n-2) D-Glucose + Cellobiose (R02887, EC 3.2.1.21). Catalysed by beta-glucosidase: C1N74_02630, C1N74_04960; beta-glucosidase: C1N74_00930.
  Cellodextrin <=> Cellobiose (R11308, EC 3.2.1.4). Catalysed by endoglucanase: C1N74_00275, C1N74_02505, C1N74_05610, C1N74_13900.
  Starch <=> Dextrin + Maltose (R02112, EC 3.2.1.133). Catalysed by cyclomaltodextrinase / maltogenic alpha-amylase / neopullulanase: C1N74_10300.
  Maltose => D-Glucose. Maltose + H2O <=> 2 D-Glucose (R00028, EC 3.2.1.20). Catalysed by alpha-glucosidase: C1N74_00775.
  Maltose => D-Glucose + Amylose. Amylose + n D-Glucose <=> n Maltose (R05196, EC 2.4.1.25). Catalysed by 4-alpha-glucanotransferase: malQ.
  Maltose => alpha-Maltose 1-phosphate. ATP + Maltose <=> ADP + alpha-Maltose 1-phosphate (R09945, EC 2.7.1.175). Catalysed by maltokinase: C1N74_14535.
  Cyclomaltodextrin => Maltodextrin. Cyclomaltodextrin + H2O <=> Maltodextrin (R03122, EC 3.2.1.54). Catalysed by cyclomaltodextrinase / maltogenic alpha-amylase / neopullulanase: C1N74_10300.
  Maltodextrin => Maltose. Maltodextrin + H2O <=> Maltose (R11262, EC 3.2.1.133). Catalysed by cyclomaltodextrinase / maltogenic alpha-amylase / neopullulanase: C1N74_10300.
  Sucrose => D-Glucose + D-Fructose. Sucrose + H2O <=> D-Fructose + D-Glucose (R00801, EC 3.2.1.20). Catalysed by alpha-glucosidase: C1N74_00775.
  D-Fructose => D-Fructose 6-phosphate. ATP + D-Fructose <=> ADP + D-Fructose 6-phosphate (R00760, EC 2.7.1.4). Catalysed by fructokinase: C1N74_13935.
  Sucrose <=> D-Fructose + D-Glucose 1-phosphate. Sucrose + Orthophosphate <=> D-Fructose + D-Glucose 1-phosphate (R00803, EC 2.4.1.7). Catalysed by sucrose phosphorylase: C1N74_01270.
  Sucrose => Sucrose 6-phosphate. Sucrose + Protein N(pi)-phospho-L-histidine <=> Sucrose 6-phosphate + Protein histidine (R00811, EC 2.7.1.211). Catalysed by sucrose PTS system EIIBCA or EIIBC component: C1N74_14755.
  Sucrose => D-Fructose + Amylose. Sucrose + Amylose <=> D-Fructose + Amylose (R01823, EC 2.4.1.4). Catalysed by amylosucrase: C1N74_08540.
  beta-D-Glucoside => D-Glucose. beta-D-Glucoside + H2O <=> D-Glucose + ROH (R03527, EC 3.2.1.21). Catalysed by beta-glucosidase: C1N74_02630, C1N74_04960; beta-glucosidase: C1N74_00930.

This pathway is Starch and sucrose metabolism - Microbacterium sp. SGAir0570.
KEGG pathway mics00500
Class: Metabolism > Carbohydrate metabolism

## Modules complete in this genome
  Glycogen degradation, glycogen => glucose-6P (M00855)
  Glycogen biosynthesis, glucose-1P => glycogen/starch (M00854)
